Listeria_monocytogenes_SLCC_2378 (opencobra/cobratoolbox): Vitamin B12 metabolism
Organism: Listeria monocytogenes
33 reactions and 22 genes.

- proton + ATP + Cobinamide ⇌ Adenosyl cobinamide + triphosphate(5-) in the cytosol. Cobinamide adenyltransferase (EC 2.5.1.17), encoded by 879088.6.peg.1176 or 879088.6.peg.1222.
- ATP + Adenosyl cobinamide → proton + Adenosyl cobinamide phosphate + ADP in the cytosol. Adenosyl cobinamide kinase (EC 2.7.1.156), encoded by 879088.6.peg.1159.
- proton + Adenosyl cobinamide phosphate + GTP → Diphosphate + Adenosine-GDP-cobinamide in the cytosol. Adenosyl cobinamide phosphate guanyltransferase (EC 2.7.7.62), encoded by 879088.6.peg.1159.
- Adenosine-GDP-cobinamide + N1-(alpha-D-ribosyl)-5,6-dimethylbenzimidazole → proton + Adenosylcobalamin + GMP in the cytosol. Adenosylcobalamin 5-phosphate synthase (EC 2.7.8.26), encoded by 879088.6.peg.1160.
- proton + ATP + Cob(I)alamin ⇌ triphosphate(5-) + Adenosylcobalamin in the cytosol. cob(I)alamin adenosyltransferase (EC 2.5.1.17), encoded by 879088.6.peg.1176 or 879088.6.peg.1222.
- GTP + Adenosyl cobinamide → proton + Adenosyl cobinamide phosphate + GDP in the cytosol. Adenosyl cobinamide kinase (GTP), encoded by 879088.6.peg.1159.
- proton + Nicotinamide adenine dinucleotide + 2 Cob(I)alamin ⇌ Nicotinamide adenine dinucleotide - reduced + 2 Cob(II)alamin in the cytosol. NADH cobIIalamin oxidoreductase, encoded by 879088.6.peg.1154.
- proton + ATP + Cob(I)yrinate a,c diamide → Adenosyl cobyrinate diamide + triphosphate(5-) in the cytosol. cob(I)yrinic acid a,c-diamide adenosyltransferase (EC 2.5.1.17), encoded by 879088.6.peg.1176 or 879088.6.peg.1222.
- 4 Water + 4 ATP + 4 L-glutamine + Adenosyl cobyrinate diamide → 4 proton + 4 hydrogenphosphate + 4 L-glutamate(1-) + 4 ADP + adenosyl-cobyric acid in the cytosol. adenosylcobyric acid synthase (glutamine-hydrolysing) (EC 6.3.5.10), encoded by 879088.6.peg.1221.
- ATP + adenosyl-cobyric acid + 1-Aminopropan-2-ol → proton + hydrogenphosphate + ADP + Adenosyl cobinamide in the cytosol. adenosylcobinamide-phosphate synthase (EC 6.3.1.10), encoded by 879088.6.peg.1205.
- ATP + adenosyl-cobyric acid + D-1-Aminopropan-2-ol O-phosphate → proton + hydrogenphosphate + Adenosyl cobinamide phosphate + ADP in the cytosol. adenosylcobinamide-phosphate synthase (EC 6.3.1.10), encoded by 879088.6.peg.1205.
- ATP + L-threonine → proton + ADP + L-Threonine O-3-phosphate in the cytosol. L threonine kinase (EC 2.7.1.177), encoded by 879088.6.peg.1183.
- proton + L-Threonine O-3-phosphate → carbon dioxide + D-1-Aminopropan-2-ol O-phosphate in the cytosol. threonine-phosphate decarboxylase, encoded by 879088.6.peg.1182.
- S-Adenosyl-L-methionine + Precorrin 3B → 3 proton + S-Adenosyl-L-homocysteine + Precorrin 4 in the cytosol. precorrin-3B C17-methyltransferase (EC 2.1.1.131), encoded by 879088.6.peg.1212.
- S-Adenosyl-L-methionine + Precorrin 4 → proton + S-Adenosyl-L-homocysteine + Precorrin 5 in the cytosol. precorrin-4 C11-methyltransferase (EC 2.1.1.133), encoded by 879088.6.peg.1210.
- proton + Nicotinamide adenine dinucleotide phosphate - reduced + Precorrin 6A → Nicotinamide adenine dinucleotide phosphate + Precorrin 6B in the cytosol. precorrin-6A reductase (EC 1.3.1.54), encoded by 879088.6.peg.1213.
- 2 S-Adenosyl-L-methionine + Precorrin 6B → 2 proton + carbon dioxide + 2 S-Adenosyl-L-homocysteine + Precorrin 8 in the cytosol. precorrin-6Y C5,15-methyltransferase (decarboxylating) (EC 2.1.1.132), encoded by 879088.6.peg.1208 or 879088.6.peg.1209.
- proton + Precorrin 8 → Hydrogenobyrinate in the cytosol. precorrin-8X methylmutase (EC 5.4.99.61), encoded by 879088.6.peg.1206.
- Water + 2 ATP + 2 L-glutamine + Hydrogenobyrinate → proton + Diphosphate + 2 L-glutamate(1-) + 2 ADP + Hydrogenobyrinate a,c diamide in the cytosol. Hydrogenobyrinate  <=> Hydrogenobyrinate a,c diamide, encoded by 879088.6.peg.1204.
- Water + N1-(5-Phospho-alpha-D-ribosyl)-5,6-dimethylbenzimidazole → hydrogenphosphate + N1-(alpha-D-ribosyl)-5,6-dimethylbenzimidazole in the cytosol. alpha-ribazole 5-phosphate phosphatase (EC 3.1.3.73), encoded by 879088.6.peg.1161.
- 2 S-Adenosyl-L-methionine + Uroporphyrinogen III → proton + 2 S-Adenosyl-L-homocysteine + dihydrosirohydrochlorin in the cytosol. uroporphyrinogen methyltransferase (EC 2.1.1.107), encoded by 879088.6.peg.1214.
- S-Adenosyl-L-methionine + dihydrosirohydrochlorin → proton + S-Adenosyl-L-homocysteine + Precorrin 3 A in the cytosol. precorrin-2 C20-methyltransferase (EC 2.1.1.130), encoded by 879088.6.peg.1216.
- Nicotinamide adenine dinucleotide + dihydrosirohydrochlorin → proton + Nicotinamide adenine dinucleotide - reduced + sirohydrochlorin in the cytosol. sirohydrochlorin dehydrogenase (NAD) (EC 1.3.1.76), encoded by 879088.6.peg.1214 or 879088.6.peg.1153.
- Co2+ + sirohydrochlorin → proton + cobalt-precorrin 2 in the cytosol. sirohydrochlorin cobaltochelatase, irreversible, encoded by 879088.6.peg.1215.
- S-Adenosyl-L-methionine + cobalt-precorrin 2 → proton + S-Adenosyl-L-homocysteine + cobalt-precorrin 3 in the cytosol. precorrin-2 C20-methyltransferase (EC 2.1.1.151), encoded by 879088.6.peg.1216.
- S-Adenosyl-L-methionine + cobalt-precorrin 3 → S-Adenosyl-L-homocysteine + cobalt-precorrin 4 in the cytosol. precorrin-3B C17-methyltransferase (EC 2.1.1.131), encoded by 879088.6.peg.1212.
- S-Adenosyl-L-methionine + cobalt-precorrin 4 → proton + S-Adenosyl-L-homocysteine + cobalt-precorrin 5 in the cytosol. precorrin-4 C11-methyltransferase (EC 2.1.1.133), encoded by 879088.6.peg.1210.
- Water + S-Adenosyl-L-methionine + cobalt-precorrin 5 → proton + S-Adenosyl-L-homocysteine + acetaldehyde + cobalt-precorrin 6 in the cytosol. precorrin-5 C1-methyltransferase (EC 2.1.1.-), encoded by 879088.6.peg.1211.
- proton + Nicotinamide adenine dinucleotide phosphate - reduced + cobalt-precorrin 6 → Nicotinamide adenine dinucleotide phosphate + cobalt-dihydro-precorrin 6 in the cytosol. precorrin-6A reductase (EC 1.3.1.54), encoded by 879088.6.peg.1213.
- 2 S-Adenosyl-L-methionine + cobalt-dihydro-precorrin 6 → proton + carbon dioxide + 2 S-Adenosyl-L-homocysteine + cobalt-precorrin 8 in the cytosol. precorrin-6Y C5,15-methyltransferase (decarboxylating) (EC 2.1.1.132), encoded by 879088.6.peg.1209.
- cobalt-precorrin 8 ⇌ Cobyrinate in the cytosol. precorrin-8X methylmutase (EC 5.4.99.60), encoded by 879088.6.peg.1206.
- Water + 2 ATP + 2 L-glutamine + Cobyrinate → proton + Diphosphate + 2 L-glutamate(1-) + 2 ADP + Cob(II)yrinate a,c diamide in the cytosol. Cob(II)yrinate a,c-diamide synthase (glutamine-hydrolysing), encoded by 879088.6.peg.1204.
- Fe2+ + sirohydrochlorin → 3 proton + Siroheme in the cytosol. sirohydrochlorin ferrochelatase (EC 4.99.1.4), no gene assigned.

Genes: 879088.6.peg.1159, 879088.6.peg.1205, 879088.6.peg.1221, 879088.6.peg.1160, 879088.6.peg.1176, 879088.6.peg.1222, 879088.6.peg.1154, 879088.6.peg.1216, 879088.6.peg.1212, 879088.6.peg.1210, 879088.6.peg.1211, 879088.6.peg.1209, 879088.6.peg.1213, 879088.6.peg.1206, 879088.6.peg.1204, 879088.6.peg.1183, 879088.6.peg.1208, 879088.6.peg.1161, 879088.6.peg.1215, 879088.6.peg.1214, 879088.6.peg.1153, 879088.6.peg.1182